A KEGG organism pathway
Organism: Salmonella bongori N268-08 (Prokaryotes > Bacteria > Enterobacteria > Salmonella)
Genes are placed on KEGG's reference pathway by orthology. The organism may not use every step.

[Reaction sequence 1]
Step 1: D-Fructose 6-phosphate <=> D-Mannose 6-phosphate. D-Mannose 6-phosphate <=> D-Fructose 6-phosphate (R00772, EC 5.3.1.8). Catalysed by mannose-6-phosphate isomerase: A464_1486.
Step 2: D-Mannose 6-phosphate <=> D-Mannose 1-phosphate (R01818, EC 5.4.2.8). Catalysed by phosphomannomutase: A464_2229, A464_685.
Step 3: D-Mannose 1-phosphate => GDP-mannose. GTP + D-Mannose 1-phosphate <=> Diphosphate + GDP-mannose (R00885, EC 2.7.7.13). Catalysed by mannose-1-phosphate guanylyltransferase: A464_2230, A464_684.

[Reaction sequence 2]
Step 1: GDP-mannose => GDP-4-dehydro-6-deoxy-D-mannose. GDP-mannose <=> GDP-4-dehydro-6-deoxy-D-mannose + H2O (R00888, EC 4.2.1.47). Catalysed by GDPmannose 4,6-dehydratase: A464_2234.
Step 2: GDP-4-dehydro-6-deoxy-D-mannose => GDP-L-fucose. GDP-L-fucose + NADP+ <=> GDP-4-dehydro-6-deoxy-D-mannose + NADPH + H+ (R05692, EC 1.1.1.271). Catalysed by GDP-L-fucose synthase: GDP-L-fucose (A464_2233).

[Further reactions]
- D-Fructose => D-Fructose 6-phosphate. ATP + D-Fructose <=> ADP + D-Fructose 6-phosphate (R00760, EC 2.7.1.4). Catalysed by fructokinase: A464_350.
- D-Fructose 6-phosphate => D-Fructose 1,6-bisphosphate. ATP + D-Fructose 6-phosphate <=> ADP + D-Fructose 1,6-bisphosphate (R00756, EC 2.7.1.11). Catalysed by 6-phosphofructokinase 1: A464_4102; 6-phosphofructokinase 2: A464_1281.
- D-Fructose 1,6-bisphosphate => D-Fructose 6-phosphate. D-Fructose 1,6-bisphosphate + H2O <=> D-Fructose 6-phosphate + Orthophosphate (R00762, EC 3.1.3.11). Catalysed by fructose-1,6-bisphosphatase II: A464_3099, A464_4112; fructose-1,6-bisphosphatase I: A464_4423.
- D-Fructose 1,6-bisphosphate <=> D-Glyceraldehyde 3-phosphate. D-Fructose 1,6-bisphosphate <=> Glycerone phosphate + D-Glyceraldehyde 3-phosphate (R01068, EC 4.1.2.13). Catalysed by fructose-bisphosphate aldolase, class II: A464_3090; fructose-bisphosphate aldolase, class I: A464_2264.
- D-Glyceraldehyde 3-phosphate <=> Glycerone phosphate (R01015, EC 5.3.1.1). Catalysed by triosephosphate isomerase (TIM): A464_4107.
- D-Fructose 1-phosphate <=> Glycerone phosphate + D-Glyceraldehyde (R02568, EC 4.1.2.13). Catalysed by fructose-bisphosphate aldolase, class II: A464_3090; fructose-bisphosphate aldolase, class I: A464_2264.
- D-Fructose 1-phosphate => D-Fructose 1,6-bisphosphate. ATP + D-Fructose 1-phosphate <=> ADP + D-Fructose 1,6-bisphosphate (R13203, EC 2.7.1.56). Catalysed by 1-phosphofructokinase: A464_2334.
- D-Fructose => D-Fructose 1-phosphate. Protein N(pi)-phospho-L-histidine + D-Fructose <=> Protein histidine + D-Fructose 1-phosphate (R03232, EC 2.7.1.202). Catalysed by fructose PTS system EIIBC or EIIC component: A464_2333.
- D-Mannose => D-Mannose 6-phosphate. Protein N(pi)-phospho-L-histidine + D-Mannose <=> Protein histidine + D-Mannose 6-phosphate (R02630, EC 2.7.1.191). Catalysed by mannose PTS system EIIA component: A464_549; mannose PTS system EIIAB component: A464_1930; mannose PTS system EIIC component: A464_1931; mannose PTS system EIID component: A464_1932.
- 2-(alpha-D-Mannosyl)-3-phosphoglycerate => 2-O-(alpha-D-Mannosyl)-D-glycerate. 2-(alpha-D-Mannosyl)-3-phosphoglycerate + H2O <=> 2-O-(alpha-D-Mannosyl)-D-glycerate + Orthophosphate (R05790, EC 3.1.3.70). Catalysed by mannosyl-3-phosphoglycerate phosphatase: A464_2133.
- L-Rhamnose <=> L-Rhamnulose (R02437, EC 5.3.1.14). Catalysed by L-rhamnose isomerase: A464_4086.
- L-Rhamnulose => L-Rhamnulose 1-phosphate. ATP + L-Rhamnulose <=> ADP + L-Rhamnulose 1-phosphate (R03014, EC 2.7.1.5). Catalysed by rhamnulokinase: A464_4087.
- L-Rhamnulose 1-phosphate => (S)-Lactaldehyde + Glycerone phosphate. L-Rhamnulose 1-phosphate <=> Glycerone phosphate + (S)-Lactaldehyde (R02263, EC 4.1.2.19). Catalysed by rhamnulose-1-phosphate aldolase: A464_4085.
- D-Sorbitol <=> D-Fructose. D-Sorbitol + NAD+ <=> D-Fructose + NADH + H+ (R00875, EC 1.1.1.14). Catalysed by L-iditol 2-dehydrogenase: A464_1241.
- alpha-D-Glucose <=> D-Fructose (R00878, EC 5.3.1.5). Catalysed by xylose isomerase: A464_3741.
- D-Sorbitol => Sorbitol 6-phosphate. Protein N(pi)-phospho-L-histidine + D-Sorbitol <=> Protein histidine + Sorbitol 6-phosphate (R05820, EC 2.7.1.198). Catalysed by glucitol/sorbitol PTS system EIIA component: A464_2854, A464_4508; glucitol/sorbitol PTS system EIIB component: A464_2853, A464_4507; glucitol/sorbitol PTS system EIIC component: A464_2852, A464_4509.
- Sorbitol 6-phosphate <=> Sorbose 1-phosphate. Sorbitol 6-phosphate + NADP+ <=> Sorbose 1-phosphate + NADPH + H+ (R03234, EC 1.1.1.-). Catalysed by L-sorbose 1-phosphate reductase: A464_3100.
- Sorbitol 6-phosphate <=> D-Fructose 6-phosphate. Sorbitol 6-phosphate + NAD+ <=> D-Fructose 6-phosphate + NADH + H+ (R07133, EC 1.1.1.140). Catalysed by sorbitol-6-phosphate 2-dehydrogenase: A464_2855.
- D-Mannitol 1-phosphate <=> D-Fructose 6-phosphate. D-Mannitol 1-phosphate + NAD+ <=> D-Fructose 6-phosphate + NADH + H+ (R00758, EC 1.1.1.17). Catalysed by mannitol-1-phosphate 5-dehydrogenase: A464_3767.
- D-Mannitol 1-phosphate <=> Mannitol. D-Mannitol 1-phosphate + H2O <=> Mannitol + Orthophosphate (R02167, EC 3.1.3.22). Catalysed by mannitol-1-/sugar-/sorbitol-6-phosphatase: A464_2449; mannitol-1-/sugar-/sorbitol-6-/2-deoxyglucose-6-phosphatase: A464_1277.
- Mannitol => D-Mannitol 1-phosphate. Protein N(pi)-phospho-L-histidine + Mannitol <=> Protein histidine + D-Mannitol 1-phosphate (R02704, EC 2.7.1.197). Catalysed by mannitol PTS system EIIA component: A464_3102; mannitol PTS system EIICBA or EIICB component: A464_3101, A464_3766.

This pathway is Fructose and mannose metabolism - Salmonella bongori N268-08.
KEGG pathway sbz00051
Class: Metabolism > Carbohydrate metabolism

[Modules complete in this genome]
- GDP-L-Fuc biosynthesis, GDP-Man => GDP-L-Fuc (M01016)
- GDP-Man biosynthesis, Fru-6P => GDP-Man (M01000)
